1382925.3 (emmamglass/PATHGENN): Fructose and mannose metabolism
Organism: Helicobacter pylori oki673
7 reactions and 7 genes.
The model file names no subsystems; reactions are grouped by the subsystem or pathway that their identifiers have in BiGG, VMH, KEGG or MetaCyc, so a group may be only a fragment of its pathway.
Gene identifiers with a prefix, such as hpye:HPOKI154_06445, appear to be sequence matches in KEGG and can belong to other species.

reaction | equation | compartment | EC | gene rule | PMID
rxn32754_c: D-Mannose 6-phosphate 1,6-phosphomutase | D-Mannose1-phosphate <=> D-mannose-6-phosphate | cytosol | 5.4.2.8 | hpye:HPOKI154_06445 | -
rxn31851_c: L-Fuculose-1-Phosphate Lactaldehyde-Lyase | L-Fuculose1-phosphate <=> L-Lactaldehyde + Glycerone-phosphate | cytosol | 4.1.2.17 | hpyg:HPOKI673_00640 | -
rxn38459_c: D-Fructose 1-phosphate D-glyceraldehyde-3-phosphate-lyase | D-fructose-1-phosphate <=> D-Glyceraldehyde + Glycerone-phosphate | cytosol | 4.1.2.13 | hhp:HPSH112_00860 | -
rxn08113_c: D-Allose-6-Phosphate Aldose-Ketose-Isomerase | D-Allose 6-phosphate <=> Allulose 6-phosphate | cytosol | 5.3.1.- | hpye:HPOKI154_02945 | -
rxn33633_c: Mannose-1-Phosphate Guanylyltransferase | GTP + D-Mannose1-phosphate => PPi + GDP-mannose | cytosol | 2.7.7.13 | hpyg:HPOKI673_07810 | -
rxn38114_c: GDP-D-mannose 4,6-dehydratase | GDP-mannose => GDP-4-dehydro-D-rhamnose + H2O | cytosol | 4.2.1.47 | hpyg:HPOKI673_07805 | -
rxn32399_c: GDP-L-fucose synthase | NADPH + H+ + GDP-4-dehydro-D-rhamnose <=> GDP-L-fucose + NADP | cytosol | 1.1.1.271 | hpyg:HPOKI673_07800 | -

Genes: hpye:HPOKI154_06445, hpyg:HPOKI673_07805, hpyg:HPOKI673_00640, hpyg:HPOKI673_07800, hpye:HPOKI154_02945, hhp:HPSH112_00860, hpyg:HPOKI673_07810